Cardiolipin Biosynthesis CL(22:5(7Z,10Z,13Z,16Z,19Z)/16:0/22:6(4Z,7Z,10Z,13Z,16Z,19Z)/22:5(4Z,7Z,10Z,13Z,16Z)) (SMP0072469, PW073485)

Organism: Mus musculus
Category: Metabolic

Description
Cardiolipin (CL) is an important component of the inner mitochondrial membrane where it constitutes about 20% of the total lipid composition. It is essential for the optimal function of numerous enzymes that are involved in mitochondrial energy metabolism (Wikipedia). Cardiolipin biosynthesis occurs mainly in the mitochondria, but there also exists an alternative synthesis route for CDP-diacylglycerol that takes place in the endoplasmic reticulum. This second route may supplement this pathway. All membrane-localized enzymes are coloured dark green in the image. First, dihydroxyacetone phosphate (or glycerone phosphate) from glycolysis is used by the cytosolic enzyme glycerol-3-phosphate dehydrogenase [NAD(+)] to synthesize sn-glycerol 3-phosphate. Second, the mitochondrial outer membrane enzyme glycerol-3-phosphate acyltransferase esterifies an acyl-group to the sn-1 position of sn-glycerol 3-phosphate to form 1-acyl-sn-glycerol 3-phosphate (lysophosphatidic acid or LPA). Third, the enzyme 1-acyl-sn-glycerol-3-phosphate acyltransferase converts LPA into phosphatidic acid (PA or 1,2-diacyl-sn-glycerol 3-phosphate) by esterifying an acyl-group to the sn-2 position of the glycerol backbone. PA is then transferred to the inner mitochondrial membrane to continue cardiolipin synthesis. Fourth, magnesium-dependent phosphatidate cytidylyltransferase catalyzes the conversion of PA into CDP-diacylglycerol. Fifth, CDP-diacylglycerol--glycerol-3-phosphate 3-phosphatidyltransferase synthesizes phosphatidylglycerophosphate (PGP). Sixth, phosphatidylglycerophosphatase and protein-tyrosine phosphatase dephosphorylates PGP to form phosphatidylglycerol (PG). Last, cardiolipin synthase catalyzes the synthesis of cardiolipin by transferring a phosphatidyl group from a second CDP-diacylglycerol to PG. It requires a divalent metal cation cofactor.

Proteins
Glycerol-3-phosphate acyltransferase 1, mitochondrial (Gpam, Q61586); Phosphatidylglycerophosphatase and protein-tyrosine phosphatase 1 (Ptpmt1, Q66GT5); CDP-diacylglycerol--glycerol-3-phosphate 3-phosphatidyltransferase, mitochondrial (Pgs1, Q8BHF7); Phosphatidate cytidylyltransferase 2 (Cds2, Q99L43); 1-acyl-sn-glycerol-3-phosphate acyltransferase epsilon (Agpat5, Q9D1E8); Cardiolipin synthase (CMP-forming) (Crls1, Q80ZM8); Glycerol-3-phosphate dehydrogenase [NAD(+)], cytoplasmic (Gpd1, P13707)

Metabolites
CDP-DG(22:5(7Z,10Z,13Z,16Z,19Z)/16:0); CDP-DG(22:6(4Z,7Z,10Z,13Z,16Z,19Z)/22:5(4Z,7Z,10Z,13Z,16Z)); CL(22:5(7Z,10Z,13Z,16Z,19Z)/16:0/22:6(4Z,7Z,10Z,13Z,16Z,19Z)/22:5(4Z,7Z,10Z,13Z,16Z)); Clupanodonoyl-CoA; Coenzyme A; Cytidine monophosphate; Cytidine triphosphate; Dihydroxyacetone phosphate; Glycerol 3-phosphate; Hydrogen Ion; LPA(22:5(7Z,10Z,13Z,16Z,19Z)/0:0); NAD; NADH; PA(22:5(7Z,10Z,13Z,16Z,19Z)/16:0); PG(22:5(7Z,10Z,13Z,16Z,19Z)/16:0); PGP(22:5(7Z,10Z,13Z,16Z,19Z)/16:0); Palmityl-CoA; Phosphate; Pyrophosphate; Water

Steps
1. NADH + Dihydroxyacetone phosphate + Hydrogen Ion => NAD + Glycerol 3-phosphate; catalysed by Glycerol-3-phosphate dehydrogenase [NAD(+)], cytoplasmic (Gpd1)
2. Clupanodonoyl-CoA + Glycerol 3-phosphate => Coenzyme A + LPA(22:5(7Z,10Z,13Z,16Z,19Z)/0:0); catalysed by Glycerol-3-phosphate acyltransferase 1, mitochondrial (Gpam)
3. Palmityl-CoA + LPA(22:5(7Z,10Z,13Z,16Z,19Z)/0:0) => Coenzyme A + PA(22:5(7Z,10Z,13Z,16Z,19Z)/16:0); catalysed by 1-acyl-sn-glycerol-3-phosphate acyltransferase epsilon (Agpat5)
4. Transport: PA(22:5(7Z,10Z,13Z,16Z,19Z)/16:0) [Mitochondrial Outer Membrane] => PA(22:5(7Z,10Z,13Z,16Z,19Z)/16:0) [Mitochondrial Inner Membrane]
5. Cytidine triphosphate + PA(22:5(7Z,10Z,13Z,16Z,19Z)/16:0) => Pyrophosphate + CDP-DG(22:5(7Z,10Z,13Z,16Z,19Z)/16:0); catalysed by Phosphatidate cytidylyltransferase 2 (Cds2); EC 2.7.7.41
6. Glycerol 3-phosphate + CDP-DG(22:5(7Z,10Z,13Z,16Z,19Z)/16:0) => Cytidine monophosphate + PGP(22:5(7Z,10Z,13Z,16Z,19Z)/16:0); catalysed by CDP-diacylglycerol--glycerol-3-phosphate 3-phosphatidyltransferase, mitochondrial (Pgs1); EC 2.7.8.5
7. PGP(22:5(7Z,10Z,13Z,16Z,19Z)/16:0) + Water => PG(22:5(7Z,10Z,13Z,16Z,19Z)/16:0) + Phosphate; catalysed by Phosphatidylglycerophosphatase and protein-tyrosine phosphatase 1 (Ptpmt1)
8. PG(22:5(7Z,10Z,13Z,16Z,19Z)/16:0) + CDP-DG(22:6(4Z,7Z,10Z,13Z,16Z,19Z)/22:5(4Z,7Z,10Z,13Z,16Z)) => Cytidine monophosphate + CL(22:5(7Z,10Z,13Z,16Z,19Z)/16:0/22:6(4Z,7Z,10Z,13Z,16Z,19Z)/22:5(4Z,7Z,10Z,13Z,16Z)); catalysed by Cardiolipin synthase (CMP-forming) (Crls1)

Linked pathways
Glycolysis via Dihydroxyacetone phosphate